Model Exported from COBRA Toolbox (SysBioGTU/iPc610-PrevotellaCopri): genome-scale metabolic model of an organism or community that the file does not name
File iPc610.xml in the GitHub repository SysBioGTU/iPc610-PrevotellaCopri.

The model has 1737 reactions, 1371 metabolites and 577 genes. Metabolites by compartment: cytoplasm 1030, extracellular 341.

Subsystems (reactions, genes):
- Reactions with no subsystem: 578, 170
- Exchange and demand reactions: 339, 0
- Cell Envelope Biosynthesis: 122, 26
- Glycerophospholipid Metabolism: 120, 15
- Cofactor and Prosthetic Group Biosynthesis: 77, 50
- Nucleotide Salvage Pathway: 61, 24
- Alternate Carbon Metabolism: 40, 45
- Plant Polysaccharide Degradation: 32, 27
- Tyrosine, Tryptophan, and Phenylalanine Metabolism: 31, 18
- Peptide Degradation: 30, 12
- Purine and Pyrimidine Biosynthesis: 27, 28
- Central Metabolism: 21, 26
- Valine, Leucine, and Isoleucine Metabolism: 20, 10
- Transport, Extracellular: 19, 18
- Lipopolysaccharide Biosynthesis: 17, 11
- Glycolysis/Gluconeogenesis: 17, 15
- Arginine and Proline Metabolism: 16, 15
- Folate Metabolism: 16, 12
- TCA Cycle: 15, 8
- Biotin Metabolism: 13, 8
- Capsular Polysaccharide Biosynthesis: 13, 7
- Pentose Phosphate Pathway: 10, 8
- Threonine and Lysine Metabolism: 9, 10
- Methionine Metabolism: 9, 6
- Histidine Metabolism: 9, 8
- Glycine, Serine, and Threonine Metabolism: 9, 7
- Aminosugar Metabolism: 8, 8
- NAD Metabolism: 8, 8
- Alanine and Aspartate Metabolism: 7, 9
- Pentose and Glucuronate Interconversions: 7, 9
- Sphingolipid Metabolism: 6, 1
- Spermidine and Putrescine Biosynthesis: 4, 3
- Cysteine Metabolism: 4, 4
- Unassigned: 4, 3
- exchange/demand reaction: 4, 0
- Thiamine Metabolism: 3, 3
- Glutamate Metabolism: 3, 3
- ROS Detoxification: 2, 1
- Vitamin B6 Metabolism: 2, 0
- Benzoate Degradation: 1, 1
- N-Glycan Degradation: 1, 4
- Glycosaminoglycan Degradation: 1, 4
- Glutamate metabolism: 1, 1
- Inositol Phosphate Metabolism: 1, 1

Biomass reaction Biomass_BT_v2_norm: 36.376 H2O [cytoplasm] + 0.1783 L-Glutamate [cytoplasm] + 0.348269 L-Alanine [cytoplasm] + 0.00325105 Coenzyme A [cytoplasm] + 0.00325105 Nicotinamide adenine dinucleotide phosphate [cytoplasm] + 0.00325105 Nicotinamide adenine dinucleotide [cytoplasm] + 0.00325105 Sodium [cytoplasm] + 40.1185 ATP(4-) [cytoplasm] + 0.00325105 Adenosylcobalamin [cytoplasm] + 0.163444 L-Aspartate [cytoplasm] + 0.145629 GTP [cytoplasm] + 0.00325105 10-Formyltetrahydrofolate [cytoplasm] + 0.00325105 5,6,7,8-Tetrahydrofolate [cytoplasm] + 0.1783 L-Glutamine [cytoplasm] + 0.414948 Glycine [cytoplasm] + 0.0645078 L-Histidine [cytoplasm] + 0.305507 L-Leucine [cytoplasm] + 0.171781 L-Threonine [cytoplasm] + 0.00325105 S-Adenosyl-L-methionine [cytoplasm] + 0.00325105 Menaquinol 8 [cytoplasm] + 0.00325105 Menaquinol 10 [cytoplasm] + 0.00325105 Menaquinol 11 [cytoplasm] + 0.00325105 Menaquinol 7 [cytoplasm] + 0.00325105 Menaquinol 9 [cytoplasm] + 0.0619706 L-Cysteine [cytoplasm] + 0.150037 L-Proline [cytoplasm] + 0.200774 L-Arginine [cytoplasm] + 0.125752 L-Phenylalanine [cytoplasm] + 0.163444 L-Asparagine [cytoplasm] + 0.00325105 Biotin [cytoplasm] + 0.104009 L-Methionine [cytoplasm] + 0.00325105 Calcium [cytoplasm] + 0.0904556 CTP [cytoplasm] + 0.00741586 Phosphatidylglycerol (ditetradecanoyl, n-C14:0) [cytoplasm] + 0.00741586 cardiolipin (tetratetradecanoyl, n-C14:0) [cytoplasm] + 0.00741586 Phosphatidylglycerol (dihexadecanoyl, n-C16:0) [cytoplasm] + 0.00741586 cardiolipin (tetrahexadecanoyl, n-C16:0) [cytoplasm] + 0.00741586 Phosphatidylglycerol (dioctadecanoyl, n-C18:0) [cytoplasm] + 0.00741586 cardiolipin (tetraoctadecanoyl, n-C18:0) [cytoplasm] + 0.00741586 cardiolipin (12-methyl-tetradecanoyl, anteiso-C15) [cytoplasm] + 0.00741586 Phosphatidylglycerol (14-methyl-hexadecanoyl, anteiso-C17) [cytoplasm] + 0.00741586 cardiolipin (14-methyl-hexadecanoyl, anteiso-C17) [cytoplasm] + 0.00741586 cardiolipin (12-methyl-tridecanoyl, iso-C14) [cytoplasm] + 0.00741586 cardiolipin (13-methyl-tetradecanoyl, iso-C15) [cytoplasm] + 0.00741586 cardiolipin (14-methyl-pentadecanoyl, iso-C16) [cytoplasm] + 0.00741586 Phosphatidylglycerol (15-methyl-hexadecanoyl, iso-C17) [cytoplasm] + 0.00741586 cardiolipin (15-methyl-hexadecanoyl, iso-C17) [cytoplasm] + 0.00325105 Spermidine [cytoplasm] + 0.0976918 UTP [cytoplasm] + 0.232303 L-Lysine [cytoplasm] + 0.00325105 Fe2+ [cytoplasm] + 0.00325105 Fe3+ [cytoplasm] + 0.00325105 Flavin adenine dinucleotide oxidized [cytoplasm] + 0.0163688 dTTP [cytoplasm] + 0.146047 L-Serine [cytoplasm] + 0.0163688 dATP [cytoplasm] + 0.196783 L-Isoleucine [cytoplasm] + 0.00325105 potassium [cytoplasm] + 0.00325105 5-Methyltetrahydrofolate [cytoplasm] + 0.0163688 dGTP [cytoplasm] + 0.00741586 phosphatidylethanolamine (dihexadecanoyl, n-C16:0) [cytoplasm] + 0.00741586 Phosphatidylglycerol (didodecanoyl, n-C12:0) [cytoplasm] + 0.00741586 Phosphatidylglycerol (dioctadec-11-enoyl, n-C18:1) [cytoplasm] + 0.0644054 Peptidoglycan subunit of Escherichia coli [cytoplasm] + 0.0644054 Undecaprenyl diphosphate [cytoplasm] + 0.00741586 phosphatidylethanolamine (didodecanoyl, n-C12:0) [cytoplasm] + 0.00741586 phosphatidylethanolamine (ditetradecanoyl, n-C14:0) [cytoplasm] + 0.00741586 phosphatidylethanolamine (dioctadecanoyl, n-C18:0) [cytoplasm] + 0.00741586 phosphatidylethanolamine (dioctadec-11-enoyl, n-C18:1) [cytoplasm] + 0.00741586 Phosphatidylethanolamine (12-methyl-tetradecanoyl, anteiso-C15) [cytoplasm] + 0.00741586 Phosphatidylethanolamine (14-methyl-hexadecanoyl, anteiso-C17) [cytoplasm] + 0.00741586 Phosphatidylethanolamine (12-methyl-tridecanoyl, iso-C14) [cytoplasm] + 0.00741586 Phosphatidylethanolamine (13-methyl-tetradecanoyl, iso-C15) [cytoplasm] + 0.00741586 Phosphatidylethanolamine (14-methyl-pentadecanoyl, iso-C16) [cytoplasm] + 0.00741586 Phosphatidylethanolamine (15-methyl-hexadecanoyl, iso-C17) [cytoplasm] + 0.00325105 Riboflavin [cytoplasm] + 0.00325105 Thiamine diphosphate [cytoplasm] + 0.0934991 L-Tyrosine [cytoplasm] + 0.0384144 L-Tryptophan [cytoplasm] + 0.286661 L-Valine [cytoplasm] + 0.00325105 Zinc [cytoplasm] + 0.00325105 Co2+ [cytoplasm] + 0.00325105 Protoheme [cytoplasm] + 0.00325105 Magnesium [cytoplasm] + 0.00325105 Manganese [cytoplasm] + 0.0163688 DCTP C9H12N3O13P3 [cytoplasm] + 0.00325105 Pyridoxal 5'-phosphate [cytoplasm] => 40 proton [cytoplasm] + 39.9967 hydrogenphosphate [cytoplasm] + 40 ADP [cytoplasm] + 0.419531 Diphosphate [cytoplasm] + biomass_norm [extracellular]